Pathway: Metabolic pathways - Curtobacterium sp. BH-2-1-1 (part 2 of 6)
KEGG pathway cub01100
Organism: Curtobacterium sp. BH-2-1-1 (Prokaryotes > Bacteria > Actinomycetota > Curtobacterium)
The steps and any description are KEGG's general ones. This genome's genes are matched to them by orthology.

[UDP-MurNAc biosynthesis, Fru-6P => UDP-MurNAc (module M00995, complete in this genome)]
5) UDP-N-acetyl-alpha-D-glucosamine <=> UDP-N-acetyl-3-(1-carboxyvinyl)-D-glucosamine. Phosphoenolpyruvate + UDP-N-acetyl-alpha-D-glucosamine <=> UDP-N-acetyl-3-(1-carboxyvinyl)-D-glucosamine + Orthophosphate (R00660, EC 2.5.1.7). Catalysed by UDP-N-acetylglucosamine 1-carboxyvinyltransferase: BJK06_01525, BJK06_17100.
6) UDP-N-acetyl-3-(1-carboxyvinyl)-D-glucosamine <=> UDP-N-acetylmuramate. UDP-N-acetylmuramate + NAD+ <=> UDP-N-acetyl-3-(1-carboxyvinyl)-D-glucosamine + NADH + H+ (R03191, EC 1.3.1.98). Catalysed by UDP-N-acetylmuramate dehydrogenase: BJK06_13825. Alternatively: UDP-N-acetylmuramate + NADP+ <=> UDP-N-acetyl-3-(1-carboxyvinyl)-D-glucosamine + NADPH + H+ (R03192, EC 1.3.1.98). Catalysed by UDP-N-acetylmuramate dehydrogenase: BJK06_13825.

[Pyrimidine deoxyribonucleotide biosynthesis, UDP => dTTP (module M00938, complete in this genome)]
1) UDP <=> dUDP. Reaction R02018 (BJK06_10960, BJK06_10965), as in step 7 of module M00053.
2) dUDP <=> dUTP. Reaction R02331 (BJK06_02455), as in step 8 of module M00053.
3) dUTP <=> dUMP. dUTP + H2O <=> dUMP + Diphosphate (R02100, EC 3.6.1.23). Catalysed by dUTP diphosphatase: BJK06_16550.
4) dUMP <=> dTMP. dUMP + 5,10-Methylenetetrahydrofolate <=> Dihydrofolate + dTMP (R02101, EC 2.1.1.45). Catalysed by thymidylate synthase: BJK06_02125.
5) dTMP <=> dTDP. ATP + dTMP <=> ADP + dTDP (R02094, EC 2.7.4.9). Catalysed by dTMP kinase: BJK06_14150.
6) dTDP <=> dTTP. ATP + dTDP <=> ADP + dTTP (R02093, EC 2.7.4.6). Catalysed by nucleoside-diphosphate kinase: BJK06_02455.

[Ornithine-ammonia cycle (module M00978, complete in this genome)]
1) Ammonia <=> L-Glutamine. ATP + L-Glutamate + Ammonia <=> ADP + Orthophosphate + L-Glutamine (R00253, EC 6.3.1.2). Catalysed by glutamine synthetase: BJK06_16430, BJK06_16455.
2) L-Glutamine <=> Carbamoyl phosphate. 2 ATP + L-Glutamine + HCO3- + H2O <=> 2 ADP + Orthophosphate + L-Glutamate + Carbamoyl phosphate (R00575, EC 6.3.5.5). Catalysed by carbamoyl-phosphate synthase large subunit: BJK06_00350; carbamoyl-phosphate synthase small subunit: BJK06_00355.
3) Carbamoyl phosphate <=> L-Citrulline. Carbamoyl phosphate + L-Ornithine <=> Orthophosphate + L-Citrulline (R01398, EC 2.1.3.3). Catalysed by ornithine carbamoyltransferase: BJK06_17255.
4) L-Citrulline <=> N-(L-Arginino)succinate. ATP + L-Citrulline + L-Aspartate <=> AMP + Diphosphate + N-(L-Arginino)succinate (R01954, EC 6.3.4.5). Catalysed by argininosuccinate synthase: BJK06_10405, BJK06_10750.
5) N-(L-Arginino)succinate <=> L-Arginine. N-(L-Arginino)succinate <=> Fumarate + L-Arginine (R01086, EC 4.3.2.1). Catalysed by argininosuccinate lyase: BJK06_10755.
6) L-Arginine <=> CO2 + Ammonia. L-Arginine + 2 H2O <=> L-Ornithine + CO2 + 2 Ammonia (R13308, EC 3.5.3.27). Catalysed by arginine dihydrolase: BJK06_07305.

[Ornithine biosynthesis, glutamate => ornithine (module M00028, complete in this genome)]
1) L-Glutamate <=> N-Acetyl-L-glutamate. Acetyl-CoA + L-Glutamate <=> CoA + N-Acetyl-L-glutamate (R00259, EC 2.3.1.1). Catalysed by amino-acid N-acetyltransferase: BJK06_07140; glutamate N-acetyltransferase / amino-acid N-acetyltransferase: BJK06_10730.
2) N-Acetyl-L-glutamate <=> N-Acetyl-L-glutamate 5-phosphate. ATP + N-Acetyl-L-glutamate <=> ADP + N-Acetyl-L-glutamate 5-phosphate (R02649, EC 2.7.2.8). Catalysed by acetylglutamate kinase: BJK06_10735.
3) N-Acetyl-L-glutamate 5-phosphate <=> N-Acetyl-L-glutamate 5-semialdehyde. N-Acetyl-L-glutamate 5-semialdehyde + Orthophosphate + NADP+ <=> N-Acetyl-L-glutamate 5-phosphate + NADPH + H+ (R03443, EC 1.2.1.38). Catalysed by N-acetyl-gamma-glutamyl-phosphate reductase: BJK06_10725.
4) N-Acetyl-L-glutamate 5-semialdehyde <=> N-Acetylornithine. N-Acetylornithine + 2-Oxoglutarate <=> N-Acetyl-L-glutamate 5-semialdehyde + L-Glutamate (R02283, EC 2.6.1.11). Catalysed by acetylornithine/N-succinyldiaminopimelate aminotransferase: BJK06_10740.
5) N-Acetylornithine <=> L-Ornithine. N-Acetylornithine + L-Glutamate <=> L-Ornithine + N-Acetyl-L-glutamate (R02282, EC 2.3.1.35). Catalysed by glutamate N-acetyltransferase / amino-acid N-acetyltransferase: BJK06_10730.

[Guanine ribonucleotide biosynthesis, IMP => GDP,GTP (module M00050, complete in this genome)]
1) IMP <=> Xanthosine 5'-phosphate. IMP + NAD+ + H2O <=> Xanthosine 5'-phosphate + NADH + H+ (R01130, EC 1.1.1.205). Catalysed by IMP dehydrogenase: BJK06_09675, BJK06_09700.
2) Xanthosine 5'-phosphate <=> GMP. ATP + Xanthosine 5'-phosphate + Ammonia <=> AMP + Diphosphate + GMP (R01230, EC 6.3.5.2). Catalysed by GMP synthase (glutamine-hydrolysing): BJK06_09735. Alternatively: ATP + Xanthosine 5'-phosphate + L-Glutamine + H2O <=> AMP + Diphosphate + GMP + L-Glutamate (R01231, EC 6.3.5.2). Catalysed by GMP synthase (glutamine-hydrolysing): BJK06_09735.
3) GMP <=> GDP. ATP + GMP <=> ADP + GDP (R00332, EC 2.7.4.8). Catalysed by guanylate kinase: BJK06_00340.
4) GDP <=> GTP. ATP + GDP <=> ADP + GTP (R00330, EC 2.7.4.6). Catalysed by nucleoside-diphosphate kinase: BJK06_02455.

[Pyrimidine ribonucleotide biosynthesis, UMP => UDP/UTP,CDP/CTP (module M00052, complete in this genome)]
1) UMP <=> UDP. ATP + UMP <=> ADP + UDP (R00158, EC 2.7.4.22). Catalysed by uridylate kinase: BJK06_01295.
2) UDP <=> UTP. ATP + UDP <=> ADP + UTP (R00156, EC 2.7.4.6). Catalysed by nucleoside-diphosphate kinase: BJK06_02455.
3) UTP <=> CTP. ATP + UTP + Ammonia <=> ADP + Orthophosphate + CTP (R00571, EC 6.3.4.2). Catalysed by CTP synthase: BJK06_10820. Alternatively: ATP + UTP + L-Glutamine + H2O <=> ADP + Orthophosphate + CTP + L-Glutamate (R00573, EC 6.3.4.2). Catalysed by CTP synthase: BJK06_10820.
4) CTP <=> CDP. ATP + CDP <=> ADP + CTP (R00570, EC 2.7.4.6). Catalysed by nucleoside-diphosphate kinase: BJK06_02455.

[Glucuronate degradation, glucuronate => pyruvate + glyceraldehyde-3P (module M00061, complete in this genome)]
1) D-Glucuronate <=> D-Fructuronate (R01482, EC 5.3.1.12). Catalysed by glucuronate isomerase: BJK06_03925.
2) D-Fructuronate <=> D-Mannonate. D-Mannonate + NAD+ <=> D-Fructuronate + NADH + H+ (R02454, EC 1.1.1.57). Catalysed by fructuronate reductase: BJK06_03885.
3) D-Mannonate <=> 2-Dehydro-3-deoxy-D-gluconate. D-Mannonate <=> 2-Dehydro-3-deoxy-D-gluconate + H2O (R05606, EC 4.2.1.8). Catalysed by mannonate dehydratase: BJK06_03880.
4) 2-Dehydro-3-deoxy-D-gluconate <=> 2-Dehydro-3-deoxy-6-phospho-D-gluconate. ATP + 2-Dehydro-3-deoxy-D-gluconate <=> ADP + 2-Dehydro-3-deoxy-6-phospho-D-gluconate (R01541, EC 2.7.1.45). Catalysed by 2-dehydro-3-deoxygluconokinase: BJK06_13310.
5) 2-Dehydro-3-deoxy-6-phospho-D-gluconate <=> Pyruvate + D-Glyceraldehyde 3-phosphate. 2-Dehydro-3-deoxy-6-phospho-D-gluconate <=> D-Glyceraldehyde 3-phosphate + Pyruvate (R05605, EC 4.1.2.14). Catalysed by 2-dehydro-3-deoxyphosphogluconate aldolase / (4S)-4-hydroxy-2-oxoglutarate aldolase: BJK06_13305.

[NAD biosynthesis, aspartate => quinolinate => NAD (module M00115, complete in this genome)]
1) L-Aspartate <=> Iminoaspartate. L-Aspartate + Oxygen <=> Iminoaspartate + Hydrogen peroxide (R00481, EC 1.4.3.16). Catalysed by L-aspartate oxidase: BJK06_13380.
2) Iminoaspartate <=> Quinolinate. Quinolinate + 2 H2O + Orthophosphate <=> Iminoaspartate + Glycerone phosphate (R04292, EC 2.5.1.72). Catalysed by quinolinate synthase: BJK06_13375.
3) Quinolinate <=> Nicotinate D-ribonucleotide. Nicotinate D-ribonucleotide + Diphosphate + CO2 <=> Quinolinate + 5-Phospho-alpha-D-ribose 1-diphosphate (R03348, EC 2.4.2.19). Catalysed by nicotinate-nucleotide pyrophosphorylase (carboxylating): BJK06_13385.
4) Nicotinate D-ribonucleotide <=> Deamino-NAD+. ATP + Nicotinate D-ribonucleotide <=> Diphosphate + Deamino-NAD+ (R03005, EC 2.7.7.18). Catalysed by nicotinate-nucleotide adenylyltransferase: BJK06_02390.
5) Deamino-NAD+ <=> NAD+. ATP + Deamino-NAD+ + Ammonia <=> AMP + Diphosphate + NAD+ (R00189, EC 6.3.1.5). Catalysed by NAD+ synthase: BJK06_10435.

[Coenzyme A biosynthesis, pantothenate => CoA (module M00120, complete in this genome)]
1) Pantothenate <=> D-4'-Phosphopantothenate. ATP + Pantothenate <=> ADP + D-4'-Phosphopantothenate (R03018, EC 2.7.1.33). Catalysed by type I pantothenate kinase: BJK06_09590.
2) D-4'-Phosphopantothenate <=> (R)-4'-Phosphopantothenoyl-L-cysteine. CTP + D-4'-Phosphopantothenate + L-Cysteine <=> CMP + Diphosphate + (R)-4'-Phosphopantothenoyl-L-cysteine (R04231, EC 6.3.2.5). Catalysed by phosphopantothenoylcysteine decarboxylase / phosphopantothenate---cysteine ligase: BJK06_13255.
3) (R)-4'-Phosphopantothenoyl-L-cysteine <=> Pantetheine 4'-phosphate. (R)-4'-Phosphopantothenoyl-L-cysteine <=> Pantetheine 4'-phosphate + CO2 (R03269, EC 4.1.1.36). Catalysed by phosphopantothenoylcysteine decarboxylase / phosphopantothenate---cysteine ligase: BJK06_13255.
4) Pantetheine 4'-phosphate <=> Dephospho-CoA. ATP + Pantetheine 4'-phosphate <=> Diphosphate + Dephospho-CoA (R03035, EC 2.7.7.3). Catalysed by pantetheine-phosphate adenylyltransferase: BJK06_01485.
5) Dephospho-CoA <=> CoA. ATP + Dephospho-CoA <=> ADP + CoA (R00130, EC 2.7.1.24). Catalysed by dephospho-CoA kinase: BJK06_00125.

[Adenine ribonucleotide biosynthesis, IMP => ADP,ATP (module M00049, complete in this genome)]
1) IMP <=> N6-(1,2-Dicarboxyethyl)-AMP. GTP + IMP + L-Aspartate <=> GDP + Orthophosphate + N6-(1,2-Dicarboxyethyl)-AMP (R01135, EC 6.3.4.4). Catalysed by adenylosuccinate synthase: BJK06_05470.
2) N6-(1,2-Dicarboxyethyl)-AMP <=> AMP. N6-(1,2-Dicarboxyethyl)-AMP <=> Fumarate + AMP (R01083, EC 4.3.2.2). Catalysed by adenylosuccinate lyase: BJK06_06275.
3) AMP <=> ADP. ATP + AMP <=> 2 ADP (R00127, EC 2.7.4.3). Catalysed by adenylate kinase: BJK06_09500.
4) ADP <=> ATP. ATP + NDP <=> ADP + Nucleoside triphosphate (R00331, EC 2.7.4.6). Catalysed by nucleoside-diphosphate kinase: BJK06_02455.

[Formaldehyde assimilation, ribulose monophosphate pathway (module M00345, complete in this genome)]
1) D-Ribulose 5-phosphate + Formaldehyde <=> D-arabino-Hex-3-ulose 6-phosphate (R05338, EC 4.1.2.43). Catalysed by 3-hexulose-6-phosphate synthase: BJK06_08985.
2) D-arabino-Hex-3-ulose 6-phosphate <=> D-Fructose 6-phosphate (R05339, EC 5.3.1.27). Catalysed by 6-phospho-3-hexuloisomerase: BJK06_08980.
3) D-Fructose 6-phosphate <=> D-Fructose 1,6-bisphosphate. Reaction R00756 (BJK06_07405), as in step 3 of module M00001.
4) D-Fructose 1,6-bisphosphate <=> D-Glyceraldehyde 3-phosphate. Reaction R01068 (BJK06_03685, BJK06_08805), as in step 4 of module M00001.

[UDP-Glc biosynthesis, Glc => UDP-Glc (module M00549, complete in this genome)]
1) alpha-D-Glucose <=> alpha-D-Glucose 6-phosphate. Reaction R01786 (BJK06_17605, BJK06_06945, BJK06_08820, BJK06_15495), as in step 1 of module M00001. Alternatively: Reaction R02189 (BJK06_16415), as in step 1 of module M00001.
2) alpha-D-Glucose 6-phosphate <=> D-Glucose 1-phosphate. D-Glucose 1-phosphate <=> alpha-D-Glucose 6-phosphate (R00959, EC 5.4.2.2). Catalysed by phosphoglucomutase: BJK06_04990.
3) D-Glucose 1-phosphate <=> UDP-glucose. UTP + D-Glucose 1-phosphate <=> Diphosphate + UDP-glucose (R00289, EC 2.7.7.9). Catalysed by UTP--glucose-1-phosphate uridylyltransferase: BJK06_10630.

[Glycine cleavage system (module M00621, complete in this genome)]
1) Glycine + Lipoylprotein <=> [Protein]-S8-aminomethyldihydrolipoyllysine + CO2 (R03425, EC 1.4.4.2). Catalysed by glycine cleavage system P protein (glycine dehydrogenase): BJK06_03505.
2) [Protein]-S8-aminomethyldihydrolipoyllysine + Tetrahydrofolate <=> Dihydrolipoylprotein + 5,10-Methylenetetrahydrofolate + Ammonia (R04125, EC 2.1.2.10). Catalysed by glycine cleavage system T protein (aminomethyltransferase): BJK06_03515.
3) Dihydrolipoylprotein <=> Lipoylprotein. Dihydrolipoylprotein + NAD+ <=> Lipoylprotein + NADH + H+ (R03815, EC 1.8.1.4). Catalysed by dihydrolipoyl dehydrogenase: BJK06_16480.
4) From the substrate of step 2: Glycine + Tetrahydrofolate <=> Ammonia + 5,10-Methylenetetrahydrofolate. Glycine + Tetrahydrofolate + NAD+ <=> 5,10-Methylenetetrahydrofolate + Ammonia + CO2 + NADH + H+ (R01221, EC 1.4.1.27). Catalysed by glycine cleavage system P protein (glycine dehydrogenase): BJK06_03505; dihydrolipoyl dehydrogenase: BJK06_16480; glycine cleavage system T protein (aminomethyltransferase): BJK06_03515; glycine cleavage system H protein: BJK06_03510.

[Galactose degradation, Leloir pathway, galactose => alpha-D-glucose-1P (module M00632, complete in this genome)]
1) D-Galactose <=> alpha-D-Galactose (R10619, EC 5.1.3.3). Catalysed by aldose 1-epimerase: BJK06_02370, BJK06_10105.
2) alpha-D-Galactose <=> alpha-D-Galactose 1-phosphate. ATP + alpha-D-Galactose <=> ADP + alpha-D-Galactose 1-phosphate (R01092, EC 2.7.1.6). Catalysed by galactokinase: BJK06_10090.
3) alpha-D-Galactose 1-phosphate + UDP-glucose <=> UDP-alpha-D-galactose + D-Glucose 1-phosphate. UDP-glucose + alpha-D-Galactose 1-phosphate <=> D-Glucose 1-phosphate + UDP-alpha-D-galactose (R00955, EC 2.7.7.12). Catalysed by UDPglucose--hexose-1-phosphate uridylyltransferase: BJK06_10095.
4) UDP-alpha-D-galactose <=> UDP-glucose. UDP-glucose <=> UDP-alpha-D-galactose (R00291, EC 5.1.3.2). Catalysed by UDP-glucose 4-epimerase: BJK06_06610, BJK06_14495, BJK06_14610.

[Leucine biosynthesis, 2-oxoisovalerate => 2-oxoisocaproate (module M00432, complete in this genome)]
1) 3-Methyl-2-oxobutanoic acid + Acetyl-CoA <=> alpha-Isopropylmalate. alpha-Isopropylmalate + CoA <=> Acetyl-CoA + 3-Methyl-2-oxobutanoic acid + H2O (R01213, EC 2.3.3.13). Catalysed by 2-isopropylmalate synthase: BJK06_15875.
2) alpha-Isopropylmalate => (2R,3S)-3-Isopropylmalate. alpha-Isopropylmalate <=> 2-Isopropylmaleate + H2O (R03968, EC 4.2.1.33). Catalysed by 3-isopropylmalate/(R)-2-methylmalate dehydratase large subunit: BJK06_01535; 3-isopropylmalate/(R)-2-methylmalate dehydratase small subunit: BJK06_01530. Then: (2R,3S)-3-Isopropylmalate <=> 2-Isopropylmaleate + H2O (R04001, EC 4.2.1.33). Catalysed by 3-isopropylmalate/(R)-2-methylmalate dehydratase large subunit: BJK06_01535; 3-isopropylmalate/(R)-2-methylmalate dehydratase small subunit: BJK06_01530.
3) (2R,3S)-3-Isopropylmalate <=> 4-Methyl-2-oxopentanoate. (2R,3S)-3-Isopropylmalate + NAD+ <=> (2S)-2-Isopropyl-3-oxosuccinate + NADH + H+ (R04426, EC 1.1.1.85). Catalysed by 3-isopropylmalate dehydrogenase: BJK06_14885. Then: 4-Methyl-2-oxopentanoate + CO2 <=> (2S)-2-Isopropyl-3-oxosuccinate (R01652). Non-enzymatic.

[dTDP-L-Rha biosynthesis, Glc-1P => dTDP-L-Rha (module M00793, complete in this genome)]
1) D-Glucose 1-phosphate <=> dTDP-glucose. dTTP + D-Glucose 1-phosphate <=> Diphosphate + dTDP-glucose (R02328, EC 2.7.7.24). Catalysed by glucose-1-phosphate thymidylyltransferase: BJK06_14525.
2) dTDP-glucose <=> dTDP-4-oxo-6-deoxy-D-glucose. dTDP-glucose <=> dTDP-4-oxo-6-deoxy-D-glucose + H2O (R06513, EC 4.2.1.46). Catalysed by dTDP-glucose 4,6-dehydratase: BJK06_14505.
3) dTDP-4-oxo-6-deoxy-D-glucose <=> dTDP-4-dehydro-beta-L-rhamnose (R06514, EC 5.1.3.13). Catalysed by dTDP-4-dehydrorhamnose 3,5-epimerase: BJK06_14520.
4) dTDP-4-dehydro-beta-L-rhamnose <=> dTDP-L-rhamnose. dTDP-L-rhamnose + NADP+ <=> dTDP-4-dehydro-beta-L-rhamnose + NADPH + H+ (R02777, EC 1.1.1.133). Catalysed by dTDP-4-dehydrorhamnose reductase: BJK06_14500.

[Lipoic acid biosynthesis, plants and bacteria, octanoyl-ACP => dihydrolipoyl-E2/H (module M00881, complete in this genome)]
1) Octanoyl-[acp] <=> [Lipoyl-carrier protein E2]-N6-octanoyl-L-lysine. Octanoyl-[acp] + Lipoyl-carrier protein E2 <=> [Lipoyl-carrier protein E2]-N6-octanoyl-L-lysine + Acyl-carrier protein (R12427, EC 2.3.1.181). Catalysed by lipoyl(octanoyl) transferase: BJK06_01440.
2) [Lipoyl-carrier protein E2]-N6-octanoyl-L-lysine <=> Enzyme N6-(dihydrolipoyl)lysine. [Lipoyl-carrier protein E2]-N6-octanoyl-L-lysine + [Fe-S] cluster scaffold protein carrying a [4Fe-4S]2+ cluster + 2 S-Adenosyl-L-methionine + 2 Reduced [2Fe-2S] ferredoxin + 8 H+ <=> Enzyme N6-(dihydrolipoyl)lysine + [Fe-S] cluster scaffold protein + 2 Hydrogen sulfide + 4 Fe2+ + 2 L-Methionine + 2 5'-Deoxyadenosine + 2 Oxidized [2Fe-2S] ferredoxin (R12423, EC 2.8.1.8). Catalysed by lipoyl synthase: BJK06_01445.
3) From the substrate of step 1: Octanoyl-[acp] <=> [Glycine cleavage system H]-N6-octanoyl-L-lysine. Octanoyl-[acp] + Glycine cleavage system H <=> [Glycine cleavage system H]-N6-octanoyl-L-lysine + Acyl-carrier protein (R12428, EC 2.3.1.181). Catalysed by lipoyl(octanoyl) transferase: BJK06_01440.
4) [Glycine cleavage system H]-N6-octanoyl-L-lysine <=> Dihydrolipoylprotein. [Glycine cleavage system H]-N6-octanoyl-L-lysine + [Fe-S] cluster scaffold protein carrying a [4Fe-4S]2+ cluster + 2 S-Adenosyl-L-methionine + 2 Reduced [2Fe-2S] ferredoxin + 8 H+ <=> Dihydrolipoylprotein + [Fe-S] cluster scaffold protein + 2 Hydrogen sulfide + 4 Fe2+ + 2 L-Methionine + 2 5'-Deoxyadenosine + 2 Oxidized [2Fe-2S] ferredoxin (R12424, EC 2.8.1.8). Catalysed by lipoyl synthase: BJK06_01445.

[Thiamine salvage pathway, HMP/HET => TMP (module M00899, complete in this genome)]
1) 5-(2-Hydroxyethyl)-4-methylthiazole <=> 4-Methyl-5-(2-phosphooxyethyl)thiazole. ATP + 5-(2-Hydroxyethyl)-4-methylthiazole <=> ADP + 4-Methyl-5-(2-phosphooxyethyl)thiazole (R04448, EC 2.7.1.50). Catalysed by hydroxyethylthiazole kinase: BJK06_15390.
2) New starting compound: 4-Amino-5-hydroxymethyl-2-methylpyrimidine <=> 4-Amino-2-methyl-5-(phosphooxymethyl)pyrimidine. ATP + 4-Amino-5-hydroxymethyl-2-methylpyrimidine <=> ADP + 4-Amino-2-methyl-5-(phosphooxymethyl)pyrimidine (R03471, EC 2.7.1.49). Catalysed by hydroxymethylpyrimidine/phosphomethylpyrimidine kinase: BJK06_15380.
3) 4-Amino-2-methyl-5-(phosphooxymethyl)pyrimidine <=> 4-Amino-5-hydroxymethyl-2-methylpyrimidine diphosphate. ATP + 4-Amino-2-methyl-5-(phosphooxymethyl)pyrimidine <=> ADP + 4-Amino-5-hydroxymethyl-2-methylpyrimidine diphosphate (R04509, EC 2.7.4.7). Catalysed by hydroxymethylpyrimidine/phosphomethylpyrimidine kinase: BJK06_15380.
4) 4-Amino-5-hydroxymethyl-2-methylpyrimidine diphosphate + 4-Methyl-5-(2-phosphooxyethyl)thiazole <=> Thiamin monophosphate. 4-Amino-5-hydroxymethyl-2-methylpyrimidine diphosphate + 4-Methyl-5-(2-phosphooxyethyl)thiazole <=> Diphosphate + Thiamin monophosphate (R03223, EC 2.5.1.3). Catalysed by thiamine-phosphate pyrophosphorylase: BJK06_15385.

[Serine biosynthesis, glycerate-3P => serine (module M00020, complete in this genome)]
1) 3-Phospho-D-glycerate <=> 3-Phosphonooxypyruvate. 3-Phospho-D-glycerate + NAD+ <=> 3-Phosphonooxypyruvate + NADH + H+ (R01513, EC 1.1.1.95). Catalysed by D-3-phosphoglycerate dehydrogenase / 2-oxoglutarate reductase: BJK06_14880.
2) 3-Phosphonooxypyruvate <=> O-Phospho-L-serine. O-Phospho-L-serine + 2-Oxoglutarate <=> 3-Phosphonooxypyruvate + L-Glutamate (R04173, EC 2.6.1.52). Catalysed by phosphoserine aminotransferase: BJK06_10375.
3) O-Phospho-L-serine <=> L-Serine. O-Phospho-L-serine + H2O <=> L-Serine + Orthophosphate (R00582, EC 3.1.3.3). Catalysed by phosphoserine phosphatase: BJK06_17995.

[C10-C20 isoprenoid biosynthesis, bacteria (module M00364, complete in this genome)]
1) Dimethylallyl diphosphate + Isopentenyl diphosphate <=> Geranyl diphosphate. Dimethylallyl diphosphate + Isopentenyl diphosphate <=> Diphosphate + Geranyl diphosphate (R01658, EC 2.5.1.1). Catalysed by geranylgeranyl diphosphate synthase, type I: BJK06_15525; geranylgeranyl diphosphate synthase, type II: BJK06_05950.
2) Geranyl diphosphate + Isopentenyl diphosphate <=> trans,trans-Farnesyl diphosphate. Geranyl diphosphate + Isopentenyl diphosphate <=> Diphosphate + trans,trans-Farnesyl diphosphate (R02003, EC 2.5.1.10). Catalysed by geranylgeranyl diphosphate synthase, type I: BJK06_15525; geranylgeranyl diphosphate synthase, type II: BJK06_05950.
3) trans,trans-Farnesyl diphosphate + Isopentenyl diphosphate <=> Geranylgeranyl diphosphate. trans,trans-Farnesyl diphosphate + Isopentenyl diphosphate <=> Diphosphate + Geranylgeranyl diphosphate (R02061, EC 2.5.1.29). Catalysed by geranylgeranyl diphosphate synthase, type I: BJK06_15525; geranylgeranyl diphosphate synthase, type II: BJK06_05950.

[Proline biosynthesis, glutamate => proline (module M00015, complete in this genome)]
1) L-Glutamate <=> L-Glutamyl 5-phosphate. ATP + L-Glutamate <=> ADP + L-Glutamyl 5-phosphate (R00239, EC 2.7.2.11). Catalysed by glutamate 5-kinase: BJK06_02405.
2) L-Glutamyl 5-phosphate <=> L-Glutamate 5-semialdehyde. L-Glutamate 5-semialdehyde + Orthophosphate + NADP+ <=> L-Glutamyl 5-phosphate + NADPH + H+ (R03313, EC 1.2.1.41). Catalysed by glutamate-5-semialdehyde dehydrogenase: BJK06_02400.
3) L-Glutamate 5-semialdehyde <=> (S)-1-Pyrroline-5-carboxylate. L-Glutamate 5-semialdehyde <=> (S)-1-Pyrroline-5-carboxylate + H2O (R03314). Non-enzymatic.
4) (S)-1-Pyrroline-5-carboxylate <=> L-Proline. L-Proline + NADP+ <=> (S)-1-Pyrroline-5-carboxylate + NADPH + H+ (R01251, EC 1.5.1.2). Catalysed by pyrroline-5-carboxylate reductase: BJK06_13625.

[GDP-Man biosynthesis, Fru-6P => GDP-Man (module M01000, complete in this genome)]
1) D-Fructose 6-phosphate <=> D-Mannose 6-phosphate. D-Mannose 6-phosphate <=> D-Fructose 6-phosphate (R00772, EC 5.3.1.8). Catalysed by mannose-6-phosphate isomerase: BJK06_14605.
2) D-Mannose 6-phosphate <=> D-Mannose 1-phosphate (R01818, EC 5.4.2.8). Catalysed by phosphomannomutase: BJK06_14375.
3) D-Mannose 1-phosphate <=> GDP-mannose. GTP + D-Mannose 1-phosphate <=> Diphosphate + GDP-mannose (R00885, EC 2.7.7.13). Catalysed by mannose-1-phosphate guanylyltransferase: BJK06_14320.

[Cysteine biosynthesis, serine => cysteine (module M00021, complete in this genome)]
1) L-Serine <=> O-Acetyl-L-serine. L-Serine + Acetyl-CoA <=> O-Acetyl-L-serine + CoA (R00586, EC 2.3.1.30). Catalysed by serine O-acetyltransferase: BJK06_13185.
2) O-Acetyl-L-serine + Hydrogen sulfide <=> L-Cysteine. O-Acetyl-L-serine + Hydrogen sulfide <=> L-Cysteine + Acetate (R00897, EC 2.5.1.47). Catalysed by cysteine synthase: BJK06_13180.

[Phosphate acetyltransferase-acetate kinase pathway, acetyl-CoA => acetate (module M00579, complete in this genome)]
1) Acetyl-CoA <=> Acetyl phosphate. Acetyl-CoA + Orthophosphate <=> CoA + Acetyl phosphate (R00230, EC 2.3.1.8). Catalysed by phosphate acetyltransferase: BJK06_14020.
2) Acetyl phosphate <=> Acetate. ATP + Acetate <=> ADP + Acetyl phosphate (R00315, EC 2.7.2.1). Catalysed by acetate kinase: BJK06_14025.

[Proline degradation, proline => glutamate (module M00970, complete in this genome)]
1) L-Proline <=> (S)-1-Pyrroline-5-carboxylate. L-Proline + Quinone <=> (S)-1-Pyrroline-5-carboxylate + Hydroquinone (R01253, EC 1.5.5.2). Catalysed by RHH-type transcriptional regulator, proline utilization regulon repressor / proline dehydrogenase / delta 1-pyrroline-5-carboxylate dehydrogenase: BJK06_07360, BJK06_15270.
2) (S)-1-Pyrroline-5-carboxylate <=> L-Glutamate 5-semialdehyde. L-Glutamate 5-semialdehyde <=> (S)-1-Pyrroline-5-carboxylate + H2O (R03314). Non-enzymatic.
3) L-Glutamate 5-semialdehyde <=> L-Glutamate. L-Glutamate 5-semialdehyde + NADP+ + H2O <=> L-Glutamate + NADPH + H+ (R13148, EC 1.2.1.88). Catalysed by RHH-type transcriptional regulator, proline utilization regulon repressor / proline dehydrogenase / delta 1-pyrroline-5-carboxylate dehydrogenase: BJK06_07360, BJK06_15270.

[beta-Oxidation (module M00087, partly present)]
1) Palmitoyl-CoA <=> trans-Hexadec-2-enoyl-CoA. Palmitoyl-CoA + FAD <=> trans-Hexadec-2-enoyl-CoA + FADH2 (R01279, EC 1.3.3.6, 1.3.8.7). Catalysed by acyl-CoA oxidase: BJK06_17190; acyl-CoA dehydrogenase: BJK06_16060.
2) trans-Hexadec-2-enoyl-CoA <=> (S)-3-Hydroxyhexadecanoyl-CoA. Reaction R04738. No gene is listed for this step.
3) (S)-3-Hydroxyhexadecanoyl-CoA <=> 3-Oxopalmitoyl-CoA. Reaction R04737. No gene is listed for this step.
4) 3-Oxopalmitoyl-CoA <=> Tetradecanoyl-CoA + Acetyl-CoA. Tetradecanoyl-CoA + Acetyl-CoA <=> CoA + 3-Oxopalmitoyl-CoA (R03991, EC 2.3.1.16). Catalysed by acetyl-CoA acyltransferase: BJK06_16585.
5) Tetradecanoyl-CoA <=> trans-Tetradec-2-enoyl-CoA. Tetradecanoyl-CoA + FAD <=> trans-Tetradec-2-enoyl-CoA + FADH2 (R03990, EC 1.3.3.6, 1.3.8.7). Catalysed by acyl-CoA oxidase: BJK06_17190; acyl-CoA dehydrogenase: BJK06_16060.
6) trans-Tetradec-2-enoyl-CoA <=> (S)-3-Hydroxytetradecanoyl-CoA. Reaction R04740. No gene is listed for this step.
7) (S)-3-Hydroxytetradecanoyl-CoA <=> 3-Oxotetradecanoyl-CoA. Reaction R04739. No gene is listed for this step.
8) 3-Oxotetradecanoyl-CoA <=> Lauroyl-CoA + Acetyl-CoA. Lauroyl-CoA + Acetyl-CoA <=> CoA + 3-Oxotetradecanoyl-CoA (R03858, EC 2.3.1.16). Catalysed by acetyl-CoA acyltransferase: BJK06_16585.
9) Lauroyl-CoA <=> 2-trans-Dodecenoyl-CoA. Lauroyl-CoA + FAD <=> 2-trans-Dodecenoyl-CoA + FADH2 (R03857, EC 1.3.3.6, 1.3.8.7). Catalysed by acyl-CoA oxidase: BJK06_17190; acyl-CoA dehydrogenase: BJK06_16060.
10) 2-trans-Dodecenoyl-CoA <=> (S)-3-Hydroxydodecanoyl-CoA. Reaction R04170. No gene is listed for this step.
11) (S)-3-Hydroxydodecanoyl-CoA <=> 3-Oxododecanoyl-CoA. Reaction R04741. No gene is listed for this step.
12) 3-Oxododecanoyl-CoA <=> Decanoyl-CoA + Acetyl-CoA. Decanoyl-CoA + Acetyl-CoA <=> CoA + 3-Oxododecanoyl-CoA (R04742, EC 2.3.1.16). Catalysed by acetyl-CoA acyltransferase: BJK06_16585.
13) Decanoyl-CoA <=> trans-Dec-2-enoyl-CoA. Decanoyl-CoA + FAD <=> trans-Dec-2-enoyl-CoA + FADH2 (R04754, EC 1.3.3.6, 1.3.8.7). Catalysed by acyl-CoA oxidase: BJK06_17190; acyl-CoA dehydrogenase: BJK06_16060.
14) trans-Dec-2-enoyl-CoA <=> (S)-Hydroxydecanoyl-CoA. Reaction R04744. No gene is listed for this step.
15) (S)-Hydroxydecanoyl-CoA <=> 3-Oxodecanoyl-CoA. Reaction R04743. No gene is listed for this step.
16) 3-Oxodecanoyl-CoA <=> Octanoyl-CoA + Acetyl-CoA. Octanoyl-CoA + Acetyl-CoA <=> CoA + 3-Oxodecanoyl-CoA (R03778, EC 2.3.1.16). Catalysed by acetyl-CoA acyltransferase: BJK06_16585.
17) Octanoyl-CoA <=> trans-Oct-2-enoyl-CoA. Octanoyl-CoA + FAD <=> trans-Oct-2-enoyl-CoA + FADH2 (R03777, EC 1.3.3.6, 1.3.8.7). Catalysed by acyl-CoA oxidase: BJK06_17190; acyl-CoA dehydrogenase: BJK06_16060.
18) trans-Oct-2-enoyl-CoA <=> (S)-3-Hydroxyoctanoyl-CoA. Reaction R04746. No gene is listed for this step.
19) (S)-3-Hydroxyoctanoyl-CoA <=> 3-Oxooctanoyl-CoA. Reaction R04745. No gene is listed for this step.
20) 3-Oxooctanoyl-CoA <=> Hexanoyl-CoA + Acetyl-CoA. Hexanoyl-CoA + Acetyl-CoA <=> CoA + 3-Oxooctanoyl-CoA (R04747, EC 2.3.1.16). Catalysed by acetyl-CoA acyltransferase: BJK06_16585.
21) Hexanoyl-CoA <=> trans-Hex-2-enoyl-CoA. Hexanoyl-CoA + FAD <=> trans-Hex-2-enoyl-CoA + FADH2 (R04751, EC 1.3.3.6, 1.3.8.7). Catalysed by acyl-CoA oxidase: BJK06_17190; acyl-CoA dehydrogenase: BJK06_16060.
22) trans-Hex-2-enoyl-CoA <=> (S)-Hydroxyhexanoyl-CoA. Reaction R04749. No gene is listed for this step.
23) (S)-Hydroxyhexanoyl-CoA <=> 3-Oxohexanoyl-CoA. Reaction R04748. No gene is listed for this step.
24) 3-Oxohexanoyl-CoA <=> Butanoyl-CoA + Acetyl-CoA. Acetyl-CoA + Butanoyl-CoA <=> CoA + 3-Oxohexanoyl-CoA (R01177, EC 2.3.1.16). Catalysed by acetyl-CoA acyltransferase: BJK06_16585.
25) Butanoyl-CoA <=> Crotonoyl-CoA. Butanoyl-CoA + FAD <=> FADH2 + Crotonoyl-CoA (R01175, EC 1.3.3.6, 1.3.8.7). Catalysed by acyl-CoA oxidase: BJK06_17190; acyl-CoA dehydrogenase: BJK06_16060.
26) Crotonoyl-CoA <=> (S)-3-Hydroxybutanoyl-CoA. Reaction R03026. No gene is listed for this step.
27) (S)-3-Hydroxybutanoyl-CoA <=> Acetoacetyl-CoA. Reaction R01975. No gene is listed for this step.
28) Acetoacetyl-CoA <=> Acetyl-CoA. 2 Acetyl-CoA <=> CoA + Acetoacetyl-CoA (R00238, EC 2.3.1.16). Catalysed by acetyl-CoA acyltransferase: BJK06_16585.

[Reductive pentose phosphate cycle (Calvin cycle) (module M00165, partly present)]
1) CO2 + D-Ribulose 1,5-bisphosphate <=> 3-Phospho-D-glycerate. Reaction R00024. No gene is listed for this step.
2) 3-Phospho-D-glycerate <=> 3-Phospho-D-glyceroyl phosphate. Reaction R01512 (BJK06_00060), as in step 7 of module M00001.
3) 3-Phospho-D-glyceroyl phosphate <=> D-Glyceraldehyde 3-phosphate. Reaction R01061 (BJK06_00065, BJK06_03080), as in step 6 of module M00001.
4) D-Glyceraldehyde 3-phosphate <=> Glycerone phosphate. Reaction R01015 (BJK06_00055, BJK06_01755), as in step 5 of module M00001.
5) D-Glyceraldehyde 3-phosphate + Glycerone phosphate <=> D-Fructose 1,6-bisphosphate. Reaction R01068 (BJK06_03685, BJK06_08805), as in step 4 of module M00001.
6) D-Fructose 1,6-bisphosphate <=> D-Fructose 6-phosphate. D-Fructose 1,6-bisphosphate + H2O <=> D-Fructose 6-phosphate + Orthophosphate (R00762, EC 3.1.3.11). Catalysed by fructose-1,6-bisphosphatase II: BJK06_03680.
7) D-Fructose 6-phosphate + D-Glyceraldehyde 3-phosphate <=> D-Erythrose 4-phosphate + D-Xylulose 5-phosphate. Reaction R01067 (BJK06_00015), as in step 8 of module M00004.
8) D-Erythrose 4-phosphate + Glycerone phosphate <=> Sedoheptulose 1,7-bisphosphate. Sedoheptulose 1,7-bisphosphate <=> Glycerone phosphate + D-Erythrose 4-phosphate (R01829, EC 4.1.2.13). Catalysed by fructose-bisphosphate aldolase, class II: BJK06_03685, BJK06_08805.
9) From the product of step 7: D-Erythrose 4-phosphate + D-Fructose 6-phosphate <=> Sedoheptulose 7-phosphate + D-Glyceraldehyde 3-phosphate. Reaction R08575 (BJK06_00020, BJK06_03630), as in step 7 of module M00004.
10) From the product of step 8: Sedoheptulose 1,7-bisphosphate <=> Sedoheptulose 7-phosphate. Reaction R01845. No gene is listed for this step.
11) Sedoheptulose 7-phosphate + D-Glyceraldehyde 3-phosphate <=> D-Ribose 5-phosphate + D-Xylulose 5-phosphate. Reaction R01641 (BJK06_00015), as in step 6 of module M00004.
12) D-Ribose 5-phosphate <=> D-Ribulose 5-phosphate. Reaction R01056 (BJK06_01760, BJK06_02690, BJK06_12995), as in step 5 of module M00004.
13) From the product of step 11: D-Xylulose 5-phosphate <=> D-Ribulose 5-phosphate. Reaction R01529 (BJK06_00280), as in step 4 of module M00004.
14) D-Ribulose 5-phosphate <=> D-Ribulose 1,5-bisphosphate. Reaction R01523. No gene is listed for this step.

[Heme biosynthesis, plants and bacteria, glutamate => heme (module M00121, partly present)]
1) L-Glutamate <=> L-Glutamyl-tRNA(Glu). tRNA(Glu) + L-Glutamate + ATP <=> L-Glutamyl-tRNA(Glu) + Diphosphate + AMP (R05578, EC 6.1.1.17). Catalysed by glutamyl-tRNA synthetase: BJK06_01670.
2) L-Glutamyl-tRNA(Glu) <=> (S)-4-Amino-5-oxopentanoate. L-Glutamyl-tRNA(Glu) + NADPH + H+ <=> (S)-4-Amino-5-oxopentanoate + tRNA(Glu) + NADP+ (R04109, EC 1.2.1.70). Catalysed by glutamyl-tRNA reductase: BJK06_07480.
3) (S)-4-Amino-5-oxopentanoate <=> 5-Aminolevulinate. 5-Aminolevulinate <=> (S)-4-Amino-5-oxopentanoate (R02272, EC 5.4.3.8). Catalysed by glutamate-1-semialdehyde 2,1-aminomutase: BJK06_07425.
4) 5-Aminolevulinate <=> Porphobilinogen. 2 5-Aminolevulinate <=> Porphobilinogen + 2 H2O (R00036, EC 4.2.1.24). Catalysed by porphobilinogen synthase: BJK06_07430.
5) Porphobilinogen <=> Hydroxymethylbilane. 4 Porphobilinogen + H2O <=> Hydroxymethylbilane + 4 Ammonia (R00084, EC 2.5.1.61). Catalysed by hydroxymethylbilane synthase: BJK06_07440.
6) Hydroxymethylbilane <=> Uroporphyrinogen III. Reaction R03165. No gene is listed for this step.
7) Uroporphyrinogen III <=> Coproporphyrinogen III. Uroporphyrinogen III <=> Coproporphyrinogen III + 4 CO2 (R03197, EC 4.1.1.37). Catalysed by uroporphyrinogen decarboxylase: BJK06_07475.
8) Coproporphyrinogen III <=> Protoporphyrinogen IX. Reaction R03220 or R06895. No gene is listed for this step.
9) Protoporphyrinogen IX <=> Protoporphyrin. Protoporphyrinogen IX + 3 Oxygen <=> Protoporphyrin + 3 Hydrogen peroxide (R03222, EC 1.3.3.4). Catalysed by protoporphyrinogen/coproporphyrinogen III oxidase: BJK06_07470.
10) Protoporphyrin <=> Heme. Protoporphyrin + Fe2+ <=> Heme + 2 H+ (R00310, EC 4.98.1.1). Catalysed by protoporphyrin/coproporphyrin ferrochelatase: BJK06_07445.

[Reductive citrate cycle (Arnon-Buchanan cycle) (module M00173, partly present)]
1) Acetyl-CoA <=> Pyruvate. Reaction R01196 or R10866. No gene is listed for this step.
2) Pyruvate <=> Phosphoenolpyruvate. Reaction R00199 or R00206. No gene is listed for this step.
3) Phosphoenolpyruvate <=> Oxaloacetate. Orthophosphate + Oxaloacetate <=> H2O + Phosphoenolpyruvate + CO2 (R00345, EC 4.1.1.31). Catalysed by phosphoenolpyruvate carboxylase: BJK06_16365.
* Alternative to steps 2-3: Pyruvate <=> Oxaloacetate. ATP + Pyruvate + HCO3- <=> ADP + Orthophosphate + Oxaloacetate (R00344, EC 6.4.1.1). Catalysed by pyruvate carboxylase: BJK06_15475.
4) Oxaloacetate <=> (S)-Malate. Reaction R00342. No gene is listed for this step.
5) (S)-Malate <=> Fumarate. Reaction R01082 (aspA), as in step 9 of module M00009.
6) Fumarate <=> Succinate. Reaction R02164 (BJK06_14300, BJK06_14295, BJK06_14310, BJK06_14305), as in step 8 of module M00009.
7) Succinate <=> Succinyl-CoA. Reaction R00405 (BJK06_09885, BJK06_09880), as in step 7 of module M00009.
8) Succinyl-CoA <=> 2-Oxoglutarate. Reaction R01197. No gene is listed for this step.
9) 2-Oxoglutarate <=> Isocitrate. Reaction R00267 (BJK06_08650), as in step 3 of module M00009.
10) Isocitrate <=> cis-Aconitate. Reaction R01900 (BJK06_16565), as in step 2 of module M00009.
11) cis-Aconitate <=> Citrate. Reaction R01325 (BJK06_16565), as in step 2 of module M00009.
12) Citrate <=> (3S)-Citryl-CoA. Reaction R01322. No gene is listed for this step.
13) (3S)-Citryl-CoA <=> Oxaloacetate + Acetyl-CoA. Reaction R00354. No gene is listed for this step.
